Fluorobenzoate degradation in Salmonella enterica subsp enterica serovar Montevideo str 413180
Subsystem of AGORA2 Salmonella enterica subsp enterica serovar Montevideo str 413180, a genome-scale metabolic model of Salmonella enterica subsp enterica serovar Montevideo str 413180, version 2.01. It holds 3 reactions and 1 gene.

1. 3-fluorocyclohexadiene-cis,cis-1,2-diol-1-carboxylate:NAD+oxidoreductase (decarboxylating)
   3-Fluorocyclohexadiene-cis,cis-1,2-diol-1-carboxylate + NAD+ → 3-Fluorocatechol + CO2 + NADH  (cytosol)
   Genes: WP_000135728.1

2. 4-fluorocyclohexadiene-cis,cis-1,2-diol-1-carboxylate:NAD+oxidoreductase (decarboxylating)
   4-Fluorocyclohexadiene-cis,cis-1,2-diol-1-carboxylate + NAD+ ⇌ 4-Fluorocatechol + CO2 + NADH  (cytosol)
   Genes: WP_000135728.1

3. 5-Fluorocyclohexadiene-cis,cis-1,2-diol-1-carboxylate:NAD+oxidoreductase (decarboxylating)
   5-Fluorocyclohexadiene-cis,cis-1,2-diol-1-carboxylate + NAD+ ⇌ 4-Fluorocatechol + CO2 + NADH  (cytosol)
   Genes: WP_000135728.1